24_shewanella_putrefaciens_gca_002157365 (hariszaf/metabolic_toy_model): Histidine metabolism
Organism: an organism or community that the file does not name
15 reactions and 14 genes.
The model file names no subsystems; reactions are grouped by the subsystem or pathway that their identifiers have in BiGG, VMH, KEGG or MetaCyc, so a group may be only a fragment of its pathway.

reaction | equation | compartment | EC | gene rule | PMID
5-Amino-2-oxopentanoate:2-oxoglutarate aminotransferase | 2-Oxoglutarate + L-histidinol-phosphate <-> L-Glutamate + imidazole acetol-phosphate | cytosol | 2.6.1.9 | ENSB:zTeVBf4SStjaSVc | -
N-Formimino-L-glutamate formiminohydrolase | L-Glutamate + Formamide -> H2O + N-Formimino-L-glutamate | cytosol | 3.5.3.8 | ENSB:2Ga-dDFg8E92ygQ | -
1-(5-phospho-D-ribosyl)-ATP:diphosphate phospho-alpha-D-ribosyl-transferase | ATP + PRPP -> PPi + H+ + Phosphoribosyl-ATP | cytosol | 2.4.2.17 | ENSB:7wD7eUbHXOUW6OF | -
Phosphoribosyl-ATP pyrophosphohydrolase | H2O + Phosphoribosyl-ATP -> PPi + 2 H+ + Phosphoribosyl-AMP | cytosol | 3.6.1.31 | ENSB:hzLiyxmByn3RoM- | -
1-(5-phospho-D-ribosyl)-AMP 1,6-hydrolase | H2O + Phosphoribosyl-AMP <-> phosphoribosylformiminoaicar-phosphate | cytosol | 3.5.4.19 | ENSB:hzLiyxmByn3RoM- | -
N-(5'-Phospho-D-ribosylformimino)-5-amino-1- (5''-phospho-D-ribosyl)-4-imidazolecarboxamide ketol-isomerase | H+ + phosphoribosylformiminoaicar-phosphate <-> phosphoribulosylformimino-AICAR-phosphate | cytosol | 5.3.1.16 | ENSB:nzFlzikge70yXRj | -
Imidazole-glycerol-3-phosphate synthase | L-Glutamine + phosphoribulosylformimino-AICAR-phosphate -> L-Glutamate + 2 H+ + D-erythro-imidazol-glycerol-phosphate + AICAR | cytosol | 2.4.2.-, 4.1.3.-, 4.3.2.10 | ENSB:Ordq8CO6S4oP9pZ or ENSB:1e-zBapCv8HXt0H | -
D-erythro-1-(Imidazol-4-yl)glycerol 3-phosphate hydro-lyase | D-erythro-imidazol-glycerol-phosphate -> H2O + imidazole acetol-phosphate | cytosol | 4.2.1.19 | ENSB:tc0qqYsvAubjTjo | -
L-Histidinol-phosphate phosphohydrolase | H2O + L-histidinol-phosphate -> Phosphate + L-Histidinol | cytosol | 3.1.3.15 | ENSB:tc0qqYsvAubjTjo | -
L-Histidinol:NAD+ oxidoreductase | NAD + L-Histidinol <-> NADH + H+ + L-Histidinal | cytosol | 1.1.1.23 | ENSB:zJQb1GPs8bgGikR | -
L-Histidinal:NAD+ oxidoreductase | H2O + NAD + L-Histidinal -> NADH + 2 H+ + L-Histidine | cytosol | 1.1.1.23 | ENSB:zJQb1GPs8bgGikR | -
L-histidine ammonia-lyase (urocanate-forming) | L-Histidine -> NH3 + Urocanate | cytosol | 4.3.1.3 | ENSB:NO1r6ZgEKOvPHOb | -
4,5-Dihydro-4-oxo-5-imidazolepropanoate hydro-lyase | H+ + 4-Imidazolone-5-propanoate <-> H2O + Urocanate | cytosol | 4.2.1.49 | ENSB:SN232yLGby3zWhy | -
4-imidazolone-5-propanoate amidohydrolase | H2O + H+ + 4-Imidazolone-5-propanoate -> N-Formimino-L-glutamate | cytosol | 3.5.2.7 | ENSB:gVGzwPRyhaVpRSz | -
Imidazole acetaldehyde:NAD+ oxidoreductase | H2O + NAD + Imidazole acetaldehyde -> NADH + 2 H+ + 4-Imidazoleacetate | cytosol | 1.2.1.3 | ENSB:7wrjoVG5qRPaYnr or ENSB:gVHC0O5WLs-7FHH | -

Genes: ENSB:zTeVBf4SStjaSVc, ENSB:NO1r6ZgEKOvPHOb, ENSB:7wD7eUbHXOUW6OF, ENSB:tc0qqYsvAubjTjo, ENSB:zJQb1GPs8bgGikR, ENSB:hzLiyxmByn3RoM-, ENSB:nzFlzikge70yXRj, ENSB:gVGzwPRyhaVpRSz, ENSB:Ordq8CO6S4oP9pZ, ENSB:1e-zBapCv8HXt0H, ENSB:7wrjoVG5qRPaYnr, ENSB:gVHC0O5WLs-7FHH, ENSB:2Ga-dDFg8E92ygQ, ENSB:SN232yLGby3zWhy